Nucleotide interconversion in Escherichia coli 4 0967
Subsystem of AGORA2 Escherichia coli 4 0967, a genome-scale metabolic model of Escherichia coli 4 0967, version 2.01. It holds 86 reactions and 75 genes.

reaction | equation | compartment | EC | gene rule | PMID
2,3-Cyclic UMP 3-nucleotidohydrolase | 2,3-cyclic UMP(1-) + H2O -> 3-UMP(2-) + H+ | cytosol | 3.1.4.16 | EC40967_RS18610 | -
2,3-Cyclic CMP 3-nucleotidohydrolase | 2,3-Cyclic CMP + H2O -> 3-cmp + H+ | cytosol | 3.1.4.16 | EC40967_RS18610 | -
2,3-Cyclic AMP 3-nucleotidohydrolase | 2,3-Cyclic AMP + H2O -> 3-AMP(2-) + H+ | cytosol | 3.1.4.16 | EC40967_RS18610 | -
2,3-Cyclic GMP 3-nucleotidohydrolase | 2,3-Cyclic GMP + H2O -> 3-GMP + H+ | cytosol | 3.1.4.16 | EC40967_RS18610 | -
Adenylate Kinase | AMP + ATP <-> 2 ADP | cytosol | 2.7.4.3 | 869687.5.4436_17.peg | -
Adentylate Kinase (GTP) | AMP + GTP <-> ADP + GDP | cytosol | 2.7.4.10, 2.7.4.4 | 869687.5.4436_17.peg | -
Adenylate Cyclase | ATP -> 3,5-cyclic AMP(1-) + Diphosphate | cytosol | 4.6.1.1 | (EC40967_RS03765 or EC40967_RS31850 or WP_000281680.1 or EC40967_RS07820) or (WP_000281680.1 or EC40967_RS31850 or EC40967_RS03765 or EC40967_RS07820) | -
3, 5-Cyclic-Nucleotide Phosphodiesterase | 3,5-cyclic AMP(1-) + H2O -> AMP + H+ | cytosol | 3.1.4.17, 3.1.4.53 | EC40967_RS07935 | -
ADPribose Diphosphatase | ADPribose + H2O -> AMP + 2 H+ + alpha-D-Ribose 5-phosphate | cytosol | 3.6.1.13 | WP_000917117.1 or EC40967_RS07925 | -
AMP nucleosidase | AMP + H2O -> Adenine + alpha-D-Ribose 5-phosphate | cytosol | 3.2.2.4 | WP_001060243.1 or EC40967_RS00940 | -
adenine deaminase | Adenine + H2O + H+ -> Hypoxanthine + Ammonium | cytosol | 3.5.4.2 | EC40967_RS04480 or WP_001065694.1 | -
hypoxanthine dehydrogenase | H2O + Hypoxanthine + NAD+ -> H+ + NADH + Xanthine | cytosol | 1.17.1.4 | EC40967_RS21500 or EC40967_RS15455 or EC40967_RS15460 or EC40967_RS15465 | -
Purine-Nucleoside Phosphorylase (Xanthosine) | phosphate + xanthosine <-> alpha-D-Ribose 1-phosphate + Xanthine | cytosol | 2.4.2.-, 2.4.2.1 | EC40967_RS20025 or EC40967_RS12790 or (WP_000224877.1 or WP_000084573.1) | -
Purine-Nucleoside Phosphorylase (Adenosine) | Adenosine + phosphate <-> Adenine + alpha-D-Ribose 1-phosphate | cytosol | 2.4.2.1 | EC40967_RS20025 or EC40967_RS12790 or (WP_000084573.1 or WP_000224877.1) | -
Ap4A hydrolase | P(1),P(4)-bis(5-adenosyl) tetraphosphate(4-) + H2O -> 2 ADP + 2 H+ | cytosol | 3.6.1.41 | EC40967_RS20390 | -
3, 5-Bisphosphate Nucleotidase | H2O + adenosine 3,5-bismonophosphate(4-) -> AMP + phosphate | cytosol | 3.1.3.7, 3.1.3.97 | EC40967_RS18615 | -
3,5-Cyclic-nucleotide 5-nucleotidohydrolase | 3,5-Cyclic nucleotide + H2O <-> Nucleoside 5-phosphate | cytosol | - | EC40967_RS07935 | -
ATPcytidine 5-Phosphotransferase | ATP + Cytidine -> ADP + CMP + H+ | cytosol | 2.7.1.213, 2.7.1.48 | EC40967_RS01330 or WP_001295424.1 or (WP_000808376.1 or EC40967_RS14955) | -
cytidine kinase (GTP) | Cytidine + GTP -> CMP + GDP + H+ | cytosol | 2.7.1.213, 2.7.1.48 | EC40967_RS01330 or WP_001295424.1 or (EC40967_RS14955 or WP_000808376.1) | -
Cytidylate Kinase (CMP) | ATP + CMP <-> ADP + CDP | cytosol | 2.7.4.14, 2.7.4.25 | EC40967_RS12065 or WP_000125016.1 | -
adenylate kinase (CTP) | AMP + CTP <-> ADP + CDP | cytosol | - | 869687.5.4436_17.peg | -
Nucleoside-Diphosphate Kinase (ATP:CDP) | ATP + CDP <-> ADP + CTP | cytosol | 2.7.4.6 | EC40967_RS13335 or WP_000963837.1 | -
dCTP deaminase | CTP + H2O + H+ -> Ammonium + UTP | cytosol | 3.5.4.13 | EC40967_RS01325 or WP_001234767.1 | -
CTP Synthase (NH3) | ATP + Ammonium + UTP -> ADP + CTP + 2 H+ + phosphate | cytosol | 6.3.4.2 | EC40967_RS14835 or (WP_000207683.1 or EC40967_RS07070) | -
ribonucleoside-triphosphate reductase (CTP) | CTP + Reduced thioredoxin -> dCTP + H2O + Oxidized thioredoxin | cytosol | 1.17.4.2 | EC40967_RS19005 | -
adenylate kinase (dCTP) | AMP + dCTP <-> ADP + dCDP | cytosol | - | 869687.5.4436_17.peg | -
Cytidylate Kinase (dCMP) | ATP + dCMP <-> ADP + dCDP | cytosol | 2.7.4.13, 2.7.4.14, 2.7.4.25 | EC40967_RS12065 or WP_000125016.1 | -
Nucleoside-Diphosphate Kinase (ATP:dCDP) | ATP + dCDP <-> ADP + dCTP | cytosol | 2.7.4.6 | EC40967_RS13335 or WP_000963837.1 | -
dCTP deaminase | dCTP + H2O + H+ -> dUTP + Ammonium | cytosol | 3.5.4.13 | WP_001234767.1 or EC40967_RS01325 | -
adenylate kinase (dUTP) | AMP + dUTP <-> ADP + dUDP | cytosol | - | 869687.5.4436_17.peg | -
Nucleoside-Diphosphate Kinase (ATP:dUDP) | ATP + dUDP <-> ADP + dUTP | cytosol | 2.7.4.6 | EC40967_RS13335 or WP_000963837.1 | -
ATP:dUMP Phosphotransferase | ATP + dUMP <-> ADP + dUDP | cytosol | 3.2.1.18 | EC40967_RS04585 or EC40967_RS02165 or WP_001295237.1 | -
UTPcytidine 5-phosphotransferase | Cytidine + UTP -> CMP + H+ + UDP | cytosol | 2.7.1.48 | EC40967_RS01330 or WP_001295424.1 or (EC40967_RS14955 or WP_000808376.1) | -
Nucleoside-Diphosphate Kinase (ATP:UDP) | ATP + UDP <-> ADP + UTP | cytosol | 2.7.4.6 | 869687.5.2604_16.peg | -
ribonucleoside-triphosphate reductase (UTP) | Reduced thioredoxin + UTP -> dUTP + H2O + Oxidized thioredoxin | cytosol | 1.17.4.2 | EC40967_RS19005 | -
Uridine triphosphate:AMP phosphotransferase | AMP + UTP <-> ADP + UDP | cytosol | 2.7.4.10 | 869687.5.4436_17.peg | -
Ribonucleoside-Diphosphate Reductase (CDP) | CDP + Reduced thioredoxin -> dCDP + H2O + Oxidized thioredoxin | cytosol | 1.17.4.1 | EC40967_RS24995 or (EC40967_RS13995 and EC40967_RS13990 and EC40967_RS14000) or EC40967_RS25000 | -
Deoxyguanylate Kinase (dGMP:ATP) | ATP + dGMP <-> ADP + dGDP | cytosol | 2.7.4.12, 2.7.4.13, 2.7.4.8 | (WP_001295237.1 or EC40967_RS04585 or EC40967_RS02165) or (EC40967_RS04585 or EC40967_RS02165 or WP_001295237.1) | -
adenylate kinase (dGTP) | AMP + dGTP <-> ADP + dGDP | cytosol | - | 869687.5.4436_17.peg | -
Nucleoside-Diphosphate Kinase (ATP:dGDP) | ATP + dGDP <-> ADP + dGTP | cytosol | 2.7.4.6 | EC40967_RS13335 or WP_000963837.1 | -
Nucleoside triphosphate tripolyhydrolase | dGTP + H2O -> Deoxyguanosine + triphosphate(5-) | cytosol | 3.1.5.1 | WP_000057094.1 | -
adenylate kinase (Inorganic triphosphate) | AMP + triphosphate(5-) <-> ADP + Diphosphate | cytosol | 2.7.4.3 | WP_001220233.1 or EC40967_RS22475 | -
Deoxyuridine Kinase (ATP:Deoxyuridine) | ATP + Deoxyuridine -> ADP + dUMP + H+ | cytosol | 2.7.1.145, 2.7.1.21 | (WP_000068079.1 or EC40967_RS27460) or WP_001173673.1 | -
Thymidylate Synthase | dUMP + 5,10-Methylenetetrahydrofolate -> 7,8-Dihydrofolate + dTMP | cytosol | 2.1.1.45 | 869687.5.2980_20.peg | -
DTMP Kinase | ATP + dTMP -> ADP + dTDP | cytosol | 2.7.4.12, 2.7.4.13, 2.7.4.9 | EC40967_RS29130 or WP_001257000.1 | -
adenylate kinase (dTTP) | AMP + dTTP <-> ADP + dTDP | cytosol | - | 869687.5.4436_17.peg | -
Nucleoside-Diphosphate Kinase (ATP:dTDP) | ATP + dTDP <-> ADP + dTTP | cytosol | 2.7.4.6 | EC40967_RS13335 or WP_000963837.1 | -
Deoxyuridine Phosphorylase | Deoxyuridine + phosphate <-> 2-Deoxy-D-ribose 1-phosphate + uracil | cytosol | 2.4.2.1, 2.4.2.2, 2.4.2.3, 2.4.2.4 | EC40967_RS20025 or (WP_000224877.1 or WP_000084573.1) | -
guanosine-5-triphosphate,3-diphosphate diphosphatase | Guanosine 3-diphosphate 5-triphosphate + H2O -> H+ + phosphate + Guanosine 3,5-bis(diphosphate) | cytosol | 3.6.1.40 | WP_001299253.1 or EC40967_RS03910 | -
guanosine-3,5-bis(diphosphate) 3-diphosphatase | H2O + Guanosine 3,5-bis(diphosphate) -> GDP + Diphosphate | cytosol | 3.1.7.2 | EC40967_RS14855 or EC40967_RS04575 | -
Inosine hydrolase | H2O + Inosine -> Hypoxanthine + D-ribose | cytosol | 3.2.2.8 | EC40967_RS25430 or EC40967_RS20280 | -
Nucleoside-Diphosphate Kinase (ATP:GDP) | ATP + GDP <-> ADP + GTP | cytosol | 2.7.4.6 | EC40967_RS13335 or WP_000963837.1 | -
Nucleoside-Diphosphate Kinase (ATP:DIDP) | ATP + dIDP <-> ADP + dITP(4-) | cytosol | 2.7.4.6 | WP_000963837.1 | -
ATP:nucleoside-phosphate phosphotransferase | ATP + Nucleoside phosphate <-> ADP + Nucleoside diphosphate | cytosol | - | WP_001295237.1 or EC40967_RS04585 or EC40967_RS02165 | -
5-Nucleotidase (dAMP) | dAMP(2-) + H2O -> 2-deoxyadenosine + phosphate | cytosol | 3.1.3.5, 3.1.3.89 | EC40967_RS22505 | -
Deoxyadenosine Deaminase | 2-deoxyadenosine + H2O + H+ -> Deoxyinosine + Ammonium | cytosol | 3.5.4.4 | WP_000567490.1 or EC40967_RS16560 | -
5-Nucleotidase (AMP) | AMP + H2O -> Adenosine + phosphate | cytosol | 3.1.3.5 | EC40967_RS22505 | -
Adenosine Kinase | Adenosine + ATP -> ADP + AMP + H+ | cytosol | 2.7.1.20, 2.7.1.74 | EC40967_RS20655 or WP_001269520.1 | -
5-Nucleotidase (dGMP) | dGMP + H2O -> Deoxyguanosine + phosphate | cytosol | 3.1.3.5, 3.1.3.89 | EC40967_RS22505 | -
3, 5-Cyclic-Nucleotide Phosphodiesterase | 3,5-cyclic GMP(1-) + H2O -> GMP + H+ | cytosol | 3.1.4.17, 3.1.4.35 | EC40967_RS07935 | -
Guanylate Kinase (GMP:ATP) | ATP + GMP <-> ADP + GDP | cytosol | 2.7.4.8 | (WP_001295237.1 or EC40967_RS04585 or EC40967_RS02165) or (EC40967_RS02165 or EC40967_RS04585 or WP_001295237.1) | -
guanylate kinase (GMPdATP) | dATP + GMP <-> dADP + GDP | cytosol | 2.7.4.8 | EC40967_RS04585 or EC40967_RS02165 or WP_001295237.1 | -
adenylate kinase (dATP) | AMP + dATP <-> ADP + dADP | cytosol | - | 869687.5.4436_17.peg | -
Nucleoside-Diphosphate Kinase (ATP:dADP) | ATP + dADP <-> ADP + dATP | cytosol | 2.7.4.6 | EC40967_RS13335 or WP_000963837.1 | -
ATP:AMP Phosphotransferase Ec:2.7.4.11 | ATP + dAMP(2-) <-> ADP + dADP | cytosol | 2.7.4.11 | EC40967_RS22475 or WP_001220233.1 | -
GMP Reductase | GMP + 2 H+ + NADPH -> IMP + NADP+ + Ammonium | cytosol | 1.7.1.7 | 869687.5.4061.peg | -
Adenylosuccinate Synthase | L-aspartate + GTP + IMP -> N6-(1,2-Dicarboxyethyl)-AMP + GDP + 2 H+ + phosphate | cytosol | 6.3.4.4 | 869687.5.3607.peg | -
IMP Dehydrogenase | H2O + IMP + NAD+ -> H+ + NADH + Xanthosine 5-phosphate | cytosol | 1.1.1.205 | 869687.5.2592_19.peg | -
GMP Synthase | ATP + L-glutamine + H2O + Xanthosine 5-phosphate -> AMP + L-glutamate + GMP + 2 H+ + Diphosphate | cytosol | 6.3.5.2 | 869687.5.2593_17.peg | -
5-Nucleotidase (GMP) | GMP + H2O -> Guanosine + phosphate | cytosol | 3.1.3.5 | EC40967_RS22505 | -
Guanosine ribohydrolase | Guanosine + H2O -> Guanine + D-ribose | cytosol | 3.2.2.1 | EC40967_RS20280 or EC40967_RS25430 | -
guanosine kinase | ATP + Guanosine -> ADP + GMP + H+ | cytosol | 2.7.1.73 | EC40967_RS22490 | -
Guanosine Aminohydrolase | Guanosine + H2O + H+ <-> Ammonium + xanthosine | cytosol | 3.5.4.15 | EC40967_RS01115 | -
Xanthosine hydrolase | H2O + xanthosine -> D-ribose + Xanthine | cytosol | 3.2.2.8 | EC40967_RS25430 or EC40967_RS20280 | -
5-Nucleotidase (XMP) | H2O + Xanthosine 5-phosphate -> phosphate + xanthosine | cytosol | 3.1.3.5 | EC40967_RS22505 | -
Ribonucleoside-Diphosphate Reductase (ADP) | ADP + Reduced thioredoxin -> dADP + H2O + Oxidized thioredoxin | cytosol | 1.17.4.1 | EC40967_RS24995 or (EC40967_RS14000 and EC40967_RS13990 and EC40967_RS13995) or EC40967_RS25000 | -
Ribonucleoside-Diphosphate Reductase (GDP) | GDP + Reduced thioredoxin -> dGDP + H2O + Oxidized thioredoxin | cytosol | 1.17.4.1 | EC40967_RS24995 or (EC40967_RS13995 and EC40967_RS14000 and EC40967_RS13990) or EC40967_RS25000 | -
Ribonucleoside-Diphosphate Reductase (UDP) | Reduced thioredoxin + UDP -> dUDP + H2O + Oxidized thioredoxin | cytosol | 1.17.4.1 | EC40967_RS24995 or (EC40967_RS14000 and EC40967_RS13990 and EC40967_RS13995) or EC40967_RS25000 | -
ribonucleoside-triphosphate reductase (ATP) | ATP + Reduced thioredoxin -> dATP + H2O + Oxidized thioredoxin | cytosol | 1.17.4.2 | EC40967_RS19005 | -
ribonucleoside-triphosphate reductase (GTP) | GTP + Reduced thioredoxin -> dGTP + H2O + Oxidized thioredoxin | cytosol | 1.17.4.2 | EC40967_RS19005 | -
Sulfate Adenylyltransferase | ATP + H+ + sulfate -> 5-adenylyl sulfate(2-) + Diphosphate | cytosol | 2.7.7.4 | 869687.5.2816_9.peg or 869687.5.2817_10.peg | -
Adenylyl-Sulfate Kinase | 5-adenylyl sulfate(2-) + ATP -> ADP + H+ + Phosphoadenosine phosphosulfate | cytosol | 2.7.1.25 | 869687.5.2815.peg | -
Thymidine Kinase (ATP:Thymidine) | ATP + Thymidine -> ADP + dTMP + H+ | cytosol | 2.7.1.145, 2.7.1.21 | (WP_000068079.1 or EC40967_RS27460) or WP_001173673.1 | -
UMP Kinase | ATP + UMP <-> ADP + UDP | cytosol | 2.7.4.14, 2.7.4.22, 2.7.4.4 | (WP_001220233.1 or EC40967_RS22475) or (EC40967_RS02165 or EC40967_RS04585 or WP_001295237.1) | -
ITPcytidine 5-phosphotransferase | Cytidine + ITP(3-) -> CMP + H+ + IDP(3-) | cytosol | 2.7.4.14 | (WP_000125016.1 or EC40967_RS12065) or (WP_000808376.1 or EC40967_RS14955) | -
Nucleoside-Diphosphate Kinase (ATP:IDP) | ATP + IDP(3-) <-> ADP + ITP(3-) | cytosol | 2.7.4.6 | EC40967_RS13335 or WP_000963837.1 | -